Metabolic pathways - Halomonas huangheensis (part 3 of 9)
KEGG pathway hhu01100
Organism: Halomonas huangheensis (Prokaryotes > Bacteria > other Gammaproteobacteria > Halomonas)
Derived from the reference map by orthology, which does not show that the pathway is active here.

Shikimate pathway, phosphoenolpyruvate + erythrose-4P => chorismate (module M00022, complete in this genome):
(7) 5-O-(1-Carboxyvinyl)-3-phosphoshikimate <=> Chorismate. 5-O-(1-Carboxyvinyl)-3-phosphoshikimate <=> Chorismate + Orthophosphate (R01714, EC 4.2.3.5). Catalysed by chorismate synthase: AR456_05345.

NAD biosynthesis, aspartate => quinolinate => NAD (module M00115, complete in this genome):
(1) L-Aspartate <=> Iminoaspartate. L-Aspartate + Oxygen <=> Iminoaspartate + Hydrogen peroxide (R00481, EC 1.4.3.16). Catalysed by L-aspartate oxidase: AR456_08760. Alternatively: L-Aspartate + NAD+ <=> Iminoaspartate + NADH + H+ (R07410, EC 1.4.1.21). Catalysed by aspartate dehydrogenase: AR456_06880. Alternatively: L-Aspartate + NADP+ <=> Iminoaspartate + NADPH + H+ (R07407, EC 1.4.1.21). Catalysed by aspartate dehydrogenase: AR456_06880.
(2) Iminoaspartate <=> Quinolinate. Quinolinate + 2 H2O + Orthophosphate <=> Iminoaspartate + Glycerone phosphate (R04292, EC 2.5.1.72). Catalysed by quinolinate synthase: AR456_03675.
(3) Quinolinate <=> Nicotinate D-ribonucleotide. Nicotinate D-ribonucleotide + Diphosphate + CO2 <=> Quinolinate + 5-Phospho-alpha-D-ribose 1-diphosphate (R03348, EC 2.4.2.19). Catalysed by nicotinate-nucleotide pyrophosphorylase (carboxylating): AR456_03735.
(4) Nicotinate D-ribonucleotide <=> Deamino-NAD+. ATP + Nicotinate D-ribonucleotide <=> Diphosphate + Deamino-NAD+ (R03005, EC 2.7.7.1, 2.7.7.18). Catalysed by nicotinate-nucleotide adenylyltransferase: AR456_11820; bifunctional NMN adenylyltransferase/nudix hydrolase: AR456_10370.
(5) Deamino-NAD+ <=> NAD+. ATP + Deamino-NAD+ + L-Glutamine + H2O <=> AMP + Diphosphate + NAD+ + L-Glutamate (R00257, EC 6.3.5.1). Catalysed by NAD+ synthase (glutamine-hydrolysing): AR456_02430.

Pyridoxal phosphate biosynthesis, erythrose-4P => pyridoxal-P (module M00124, complete in this genome):
(1) D-Erythrose 4-phosphate <=> 4-Phospho-D-erythronate. D-Erythrose 4-phosphate + NAD+ + H2O <=> 4-Phospho-D-erythronate + NADH + H+ (R01825, EC 1.2.1.72). Catalysed by D-erythrose 4-phosphate dehydrogenase: gapA (AR456_01405).
(2) 4-Phospho-D-erythronate <=> 2-Oxo-3-hydroxy-4-phosphobutanoate. 4-Phospho-D-erythronate + NAD+ <=> 2-Oxo-3-hydroxy-4-phosphobutanoate + NADH + H+ (R04210, EC 1.1.1.290). Catalysed by erythronate-4-phosphate dehydrogenase: AR456_06105.
(3) 2-Oxo-3-hydroxy-4-phosphobutanoate <=> O-Phospho-4-hydroxy-L-threonine. O-Phospho-4-hydroxy-L-threonine + 2-Oxoglutarate <=> 2-Oxo-3-hydroxy-4-phosphobutanoate + L-Glutamate (R05085, EC 2.6.1.52). Catalysed by phosphoserine aminotransferase: AR456_11215.
(4) O-Phospho-4-hydroxy-L-threonine <=> 2-Amino-3-oxo-4-phosphonooxybutyrate. O-Phospho-4-hydroxy-L-threonine + NAD+ <=> 2-Amino-3-oxo-4-phosphonooxybutyrate + NADH + H+ (R05681, EC 1.1.1.262). Catalysed by 4-hydroxythreonine-4-phosphate dehydrogenase: AR456_00245, AR456_04435.
(5) 2-Amino-3-oxo-4-phosphonooxybutyrate <=> 3-Amino-2-oxopropyl phosphate. 2-Amino-3-oxo-4-phosphonooxybutyrate <=> 3-Amino-2-oxopropyl phosphate + CO2 (R07406, EC 1.1.1.262). Catalysed by 4-hydroxythreonine-4-phosphate dehydrogenase: AR456_00245, AR456_04435.
(6) 3-Amino-2-oxopropyl phosphate <=> Pyridoxine phosphate. 3-Amino-2-oxopropyl phosphate + 1-Deoxy-D-xylulose 5-phosphate <=> Pyridoxine phosphate + Orthophosphate + 2 H2O (R05838, EC 2.6.99.2). Catalysed by pyridoxine 5-phosphate synthase: AR456_07840.
(7) Pyridoxine phosphate <=> Pyridoxal phosphate. Pyridoxine phosphate + Oxygen <=> Hydrogen peroxide + Pyridoxal phosphate (R00278, EC 1.4.3.5). Catalysed by pyridoxamine 5'-phosphate oxidase: AR456_09800.

Betaine degradation, bacteria, betaine => pyruvate (module M00975, complete in this genome):
(1) Betaine <=> N,N-Dimethylglycine. Betaine + NADH + H+ + Oxygen <=> N,N-Dimethylglycine + NAD+ + Formaldehyde + H2O (R13016, EC 1.14.13.251). Catalysed by glycine betaine monooxygenase A: AR456_15470; glycine betaine monooxygenase B: AR456_15465.
(2) N,N-Dimethylglycine <=> Sarcosine. N,N-Dimethylglycine + 2 Oxidized ferredoxin + H2O <=> Sarcosine + Formaldehyde + 2 Reduced ferredoxin + 2 H+ (R13028, EC 1.5.7.3). Catalysed by N,N-dimethylglycine/sarcosine dehydrogenase: AR456_15510; N,N-dimethylglycine/sarcosine dehydrogenase ferredoxin subunit: AR456_15505; N,N-dimethylglycine/sarcosine catabolism electron transfer flavoprotein subunit alpha: AR456_15500; N,N-dimethylglycine/sarcosine catabolism electron transfer flavoprotein subunit beta: AR456_15495.
(3) Sarcosine <=> Glycine. Sarcosine + H2O + Oxygen <=> Glycine + Formaldehyde + Hydrogen peroxide (R00610, EC 1.5.3.1). Catalysed by sarcosine oxidase, subunit alpha: AR456_15440; sarcosine oxidase, subunit beta: AR456_15450; sarcosine oxidase, subunit delta: AR456_15445; sarcosine oxidase, subunit gamma: AR456_15435. Alternatively: Sarcosine + Tetrahydrofolate + Oxygen <=> Glycine + 5,10-Methylenetetrahydrofolate + Hydrogen peroxide (R12967, EC 1.5.3.24). Catalysed by sarcosine oxidase, subunit alpha: AR456_15440; sarcosine oxidase, subunit beta: AR456_15450; sarcosine oxidase, subunit delta: AR456_15445; sarcosine oxidase, subunit gamma: AR456_15435. Alternatively: Sarcosine + 2 Oxidized ferredoxin + H2O <=> Glycine + Formaldehyde + 2 Reduced ferredoxin + 2 H+ (R13029, EC 1.5.7.3). Catalysed by N,N-dimethylglycine/sarcosine dehydrogenase: AR456_15510; N,N-dimethylglycine/sarcosine dehydrogenase ferredoxin subunit: AR456_15505; N,N-dimethylglycine/sarcosine catabolism electron transfer flavoprotein subunit alpha: AR456_15500; N,N-dimethylglycine/sarcosine catabolism electron transfer flavoprotein subunit beta: AR456_15495.
(4) Glycine <=> L-Serine. 5,10-Methylenetetrahydrofolate + Glycine + H2O <=> Tetrahydrofolate + L-Serine (R00945, EC 2.1.2.1). Catalysed by glycine hydroxymethyltransferase: glyA (AR456_04660), glyA (AR456_15455).
(5) L-Serine <=> Pyruvate. L-Serine <=> Pyruvate + Ammonia (R00220, EC 4.3.1.17, 4.3.1.19). Catalysed by L-serine dehydratase: AR456_15575; threonine dehydratase: AR456_00120, AR456_14140, eutB (AR456_15060).

UDP-MurNAc biosynthesis, Fru-6P => UDP-MurNAc (module M00995, complete in this genome):
(1) D-Fructose 6-phosphate <=> D-Glucosamine 6-phosphate. L-Glutamine + D-Fructose 6-phosphate <=> L-Glutamate + D-Glucosamine 6-phosphate (R00768, EC 2.6.1.16). Catalysed by glutamine---fructose-6-phosphate transaminase (isomerizing): AR456_05810, AR456_20550.
(2) D-Glucosamine 6-phosphate <=> alpha-D-Glucosamine 1-phosphate. alpha-D-Glucosamine 1-phosphate <=> D-Glucosamine 6-phosphate (R02060, EC 5.4.2.10). Catalysed by phosphoglucosamine mutase: glmM (AR456_01240).
(3) alpha-D-Glucosamine 1-phosphate <=> N-Acetyl-alpha-D-glucosamine 1-phosphate. Acetyl-CoA + alpha-D-Glucosamine 1-phosphate <=> CoA + N-Acetyl-alpha-D-glucosamine 1-phosphate (R05332, EC 2.3.1.157). Catalysed by bifunctional UDP-N-acetylglucosamine pyrophosphorylase / glucosamine-1-phosphate N-acetyltransferase: glmU (AR456_20555).
(4) N-Acetyl-alpha-D-glucosamine 1-phosphate <=> UDP-N-acetyl-alpha-D-glucosamine. UTP + N-Acetyl-alpha-D-glucosamine 1-phosphate <=> Diphosphate + UDP-N-acetyl-alpha-D-glucosamine (R00416, EC 2.7.7.23). Catalysed by bifunctional UDP-N-acetylglucosamine pyrophosphorylase / glucosamine-1-phosphate N-acetyltransferase: glmU.
(5) UDP-N-acetyl-alpha-D-glucosamine <=> UDP-N-acetyl-3-(1-carboxyvinyl)-D-glucosamine. Phosphoenolpyruvate + UDP-N-acetyl-alpha-D-glucosamine <=> UDP-N-acetyl-3-(1-carboxyvinyl)-D-glucosamine + Orthophosphate (R00660, EC 2.5.1.7). Catalysed by UDP-N-acetylglucosamine 1-carboxyvinyltransferase: AR456_07355.
(6) UDP-N-acetyl-3-(1-carboxyvinyl)-D-glucosamine <=> UDP-N-acetylmuramate. UDP-N-acetylmuramate + NAD+ <=> UDP-N-acetyl-3-(1-carboxyvinyl)-D-glucosamine + NADH + H+ (R03191, EC 1.3.1.98). Catalysed by UDP-N-acetylmuramate dehydrogenase: AR456_07605. Alternatively: UDP-N-acetylmuramate + NADP+ <=> UDP-N-acetyl-3-(1-carboxyvinyl)-D-glucosamine + NADPH + H+ (R03192, EC 1.3.1.98). Catalysed by UDP-N-acetylmuramate dehydrogenase: AR456_07605.

Tryptophan biosynthesis, chorismate => tryptophan (module M00023, complete in this genome):
(1) Chorismate <=> Anthranilate. Chorismate + Ammonia <=> Anthranilate + Pyruvate + H2O (R00985, EC 4.1.3.27). Catalysed by anthranilate synthase component I: AR456_05450; anthranilate synthase component II: AR456_05460. Alternatively: Chorismate + L-Glutamine <=> Anthranilate + Pyruvate + L-Glutamate (R00986, EC 4.1.3.27). Catalysed by anthranilate synthase component I: AR456_05450; anthranilate synthase component II: AR456_05460.
(2) Anthranilate <=> N-(5-Phospho-D-ribosyl)anthranilate. N-(5-Phospho-D-ribosyl)anthranilate + Diphosphate <=> Anthranilate + 5-Phospho-alpha-D-ribose 1-diphosphate (R01073, EC 2.4.2.18). Catalysed by anthranilate phosphoribosyltransferase: trpD (AR456_05465).
(3) N-(5-Phospho-D-ribosyl)anthranilate <=> 1-(2-Carboxyphenylamino)-1-deoxy-D-ribulose 5-phosphate (R03509, EC 5.3.1.24). Catalysed by phosphoribosylanthranilate isomerase: AR456_08245.
(4) 1-(2-Carboxyphenylamino)-1-deoxy-D-ribulose 5-phosphate <=> Indoleglycerol phosphate. 1-(2-Carboxyphenylamino)-1-deoxy-D-ribulose 5-phosphate <=> Indoleglycerol phosphate + CO2 + H2O (R03508, EC 4.1.1.48). Catalysed by indole-3-glycerol phosphate synthase: trpC (AR456_05470).
(5) Indoleglycerol phosphate <=> L-Tryptophan. L-Serine + Indoleglycerol phosphate <=> L-Tryptophan + D-Glyceraldehyde 3-phosphate + H2O (R02722, EC 4.2.1.20). Catalysed by tryptophan synthase alpha chain: trpA (AR456_14185); tryptophan synthase beta chain: AR456_14180.

Ornithine biosynthesis, glutamate => ornithine (module M00028, complete in this genome):
(1) L-Glutamate <=> N-Acetyl-L-glutamate. Acetyl-CoA + L-Glutamate <=> CoA + N-Acetyl-L-glutamate (R00259, EC 2.3.1.1). Catalysed by glutamate N-acetyltransferase / amino-acid N-acetyltransferase: argJ (AR456_07540); amino-acid N-acetyltransferase: AR456_03405.
(2) N-Acetyl-L-glutamate <=> N-Acetyl-L-glutamate 5-phosphate. ATP + N-Acetyl-L-glutamate <=> ADP + N-Acetyl-L-glutamate 5-phosphate (R02649, EC 2.7.2.8). Catalysed by acetylglutamate kinase: AR456_02615.
(3) N-Acetyl-L-glutamate 5-phosphate <=> N-Acetyl-L-glutamate 5-semialdehyde. N-Acetyl-L-glutamate 5-semialdehyde + Orthophosphate + NADP+ <=> N-Acetyl-L-glutamate 5-phosphate + NADPH + H+ (R03443, EC 1.2.1.38). Catalysed by N-acetyl-gamma-glutamyl-phosphate reductase: AR456_20660.
(4) N-Acetyl-L-glutamate 5-semialdehyde <=> N-Acetylornithine. N-Acetylornithine + 2-Oxoglutarate <=> N-Acetyl-L-glutamate 5-semialdehyde + L-Glutamate (R02283, EC 2.6.1.11). Catalysed by acetylornithine/N-succinyldiaminopimelate aminotransferase: AR456_16220.
(5) N-Acetylornithine <=> L-Ornithine. N-Acetylornithine + H2O <=> Acetate + L-Ornithine (R00669, EC 3.5.1.16). Catalysed by acetylornithine deacetylase: AR456_06360, AR456_11325, AR456_13775, AR456_20100. Alternatively: N-Acetylornithine + L-Glutamate <=> L-Ornithine + N-Acetyl-L-glutamate (R02282, EC 2.3.1.35). Catalysed by glutamate N-acetyltransferase / amino-acid N-acetyltransferase: argJ.

Glyoxylate cycle (module M00012, complete in this genome):
(1) Acetyl-CoA + Oxaloacetate <=> Citrate. Reaction R00351 (gltA, AR456_05540), as in step 1 of module M00009.
(2) Citrate <=> cis-Aconitate. Reaction R01325 (AR456_02705, AR456_06520, AR456_11035), as in step 2 of module M00009.
(3) cis-Aconitate <=> Isocitrate. Reaction R01900 (AR456_02705, AR456_06520, AR456_11035), as in step 2 of module M00009.
(4) Isocitrate <=> Glyoxylate. Isocitrate <=> Succinate + Glyoxylate (R00479, EC 4.1.3.1). Catalysed by isocitrate/methylisocitrate lyase: AR456_05960.
(5) Acetyl-CoA + Glyoxylate <=> (S)-Malate. (S)-Malate + CoA <=> Acetyl-CoA + H2O + Glyoxylate (R00472, EC 2.3.3.9). Catalysed by malate synthase: AR456_00765.
(6) (S)-Malate <=> Oxaloacetate. Reaction R00342 (AR456_04850), as in step 10 of module M00009.

Threonine biosynthesis, aspartate => homoserine => threonine (module M00018, complete in this genome):
(1) L-Aspartate <=> 4-Phospho-L-aspartate. Reaction R00480 (AR456_03230), as in step 1 of module M00016.
(2) 4-Phospho-L-aspartate <=> L-Aspartate 4-semialdehyde. Reaction R02291 (AR456_08235, AR456_08775), as in step 2 of module M00016.
(3) L-Aspartate 4-semialdehyde <=> L-Homoserine. L-Homoserine + NAD+ <=> L-Aspartate 4-semialdehyde + NADH + H+ (R01773, EC 1.1.1.3). Catalysed by homoserine dehydrogenase: AR456_17385. Alternatively: L-Homoserine + NADP+ <=> L-Aspartate 4-semialdehyde + NADPH + H+ (R01775, EC 1.1.1.3). Catalysed by homoserine dehydrogenase: AR456_17385.
(4) L-Homoserine <=> O-Phospho-L-homoserine. ATP + L-Homoserine <=> ADP + O-Phospho-L-homoserine (R01771, EC 2.7.1.39). Catalysed by homoserine kinase type II: AR456_18045.
(5) O-Phospho-L-homoserine <=> L-Threonine. O-Phospho-L-homoserine + H2O <=> L-Threonine + Orthophosphate (R01466, EC 4.2.3.1). Catalysed by threonine synthase: AR456_17380.

Pyrimidine deoxyribonucleotide biosynthesis, UDP => dTTP (module M00938, complete in this genome):
(1) UDP <=> dUDP. Reaction R02018 (AR456_16860, AR456_19590, AR456_16865), as in step 7 of module M00053.
(2) dUDP <=> dUTP. Reaction R02331 (AR456_16330), as in step 8 of module M00053.
(3) dUTP <=> dUMP. dUTP + H2O <=> dUMP + Diphosphate (R02100, EC 3.6.1.23). Catalysed by dUTP diphosphatase: AR456_02625.
(4) dUMP <=> dTMP. dUMP + 5,10-Methylenetetrahydrofolate <=> Dihydrofolate + dTMP (R02101, EC 2.1.1.45). Catalysed by thymidylate synthase: AR456_04890.
(5) dTMP <=> dTDP. ATP + dTMP <=> ADP + dTDP (R02094, EC 2.7.4.9). Catalysed by dTMP kinase: AR456_07685.
(6) dTDP <=> dTTP. ATP + dTDP <=> ADP + dTTP (R02093, EC 2.7.4.6). Catalysed by nucleoside-diphosphate kinase: AR456_16330.

Adenine ribonucleotide degradation, AMP => Urate (module M00958, complete in this genome):
(1) AMP <=> IMP. Reaction R00181. No gene is listed for this step.
(2) IMP <=> Inosine. IMP + H2O <=> Inosine + Orthophosphate (R01126, EC 3.1.3.5, 3.1.3.-). Catalysed by 5'-nucleotidase: AR456_15985; 5'/3'-nucleotidase: AR456_04565; GMP/IMP 5'-nucleotidase: AR456_04805.
(3) From the substrate of step 1: AMP <=> Adenosine. AMP + H2O <=> Adenosine + Orthophosphate (R00183, EC 3.1.3.5). Catalysed by 5'-nucleotidase: AR456_15985; 5'/3'-nucleotidase: AR456_04565.
(4) Adenosine <=> Inosine. Adenosine + H2O <=> Inosine + Ammonia (R01560, EC 3.5.4.4). Catalysed by purine-nucleoside/S-methyl-5'-thioadenosine phosphorylase / adenosine deaminase: AR456_02445.
(5) Inosine <=> Hypoxanthine. Inosine + Orthophosphate <=> Hypoxanthine + alpha-D-Ribose 1-phosphate (R01863, EC 2.4.2.1). Catalysed by purine-nucleoside phosphorylase: deoD (AR456_13695); purine-nucleoside/S-methyl-5'-thioadenosine phosphorylase / adenosine deaminase: AR456_02445.
(6) Hypoxanthine <=> Xanthine. Hypoxanthine + NAD+ + H2O <=> Xanthine + NADH + H+ (R01768, EC 1.17.1.4). Catalysed by xanthine dehydrogenase small subunit: AR456_10870; xanthine dehydrogenase large subunit: AR456_10875.
(7) Xanthine <=> Urate. Xanthine + NAD+ + H2O <=> Urate + NADH + H+ (R02103, EC 1.17.1.4). Catalysed by xanthine dehydrogenase small subunit: AR456_10870; xanthine dehydrogenase large subunit: AR456_10875.

Guanine ribonucleotide biosynthesis, IMP => GDP,GTP (module M00050, complete in this genome):
(1) IMP <=> Xanthosine 5'-phosphate. IMP + NAD+ + H2O <=> Xanthosine 5'-phosphate + NADH + H+ (R01130, EC 1.1.1.205). Catalysed by IMP dehydrogenase: AR456_03465.
(2) Xanthosine 5'-phosphate <=> GMP. ATP + Xanthosine 5'-phosphate + Ammonia <=> AMP + Diphosphate + GMP (R01230, EC 6.3.5.2). Catalysed by GMP synthase (glutamine-hydrolysing): guaA (AR456_03470), AR456_13780. Alternatively: ATP + Xanthosine 5'-phosphate + L-Glutamine + H2O <=> AMP + Diphosphate + GMP + L-Glutamate (R01231, EC 6.3.5.2). Catalysed by GMP synthase (glutamine-hydrolysing): guaA, AR456_13780.
(3) GMP <=> GDP. ATP + GMP <=> ADP + GDP (R00332, EC 2.7.4.8). Catalysed by guanylate kinase: gmk (AR456_20405).
(4) GDP <=> GTP. ATP + GDP <=> ADP + GTP (R00330, EC 2.7.4.6). Catalysed by nucleoside-diphosphate kinase: AR456_16330.

Pyrimidine ribonucleotide biosynthesis, UMP => UDP/UTP,CDP/CTP (module M00052, complete in this genome):
(1) UMP <=> UDP. ATP + UMP <=> ADP + UDP (R00158, EC 2.7.4.22). Catalysed by uridylate kinase: AR456_02790.
(2) UDP <=> UTP. ATP + UDP <=> ADP + UTP (R00156, EC 2.7.4.6). Catalysed by nucleoside-diphosphate kinase: AR456_16330.
(3) UTP <=> CTP. ATP + UTP + Ammonia <=> ADP + Orthophosphate + CTP (R00571, EC 6.3.4.2). Catalysed by CTP synthase: pyrG (AR456_03185). Alternatively: ATP + UTP + L-Glutamine + H2O <=> ADP + Orthophosphate + CTP + L-Glutamate (R00573, EC 6.3.4.2). Catalysed by CTP synthase: pyrG.
(4) CTP <=> CDP. ATP + CDP <=> ADP + CTP (R00570, EC 2.7.4.6). Catalysed by nucleoside-diphosphate kinase: AR456_16330.

Ectoine biosynthesis, aspartate => ectoine (module M00033, complete in this genome):
(1) L-Aspartate <=> 4-Phospho-L-aspartate. Reaction R00480 (AR456_03230), as in step 1 of module M00016.
(2) 4-Phospho-L-aspartate <=> L-Aspartate 4-semialdehyde. Reaction R02291 (AR456_08235, AR456_08775), as in step 2 of module M00016.
(3) L-Aspartate 4-semialdehyde <=> L-2,4-Diaminobutanoate. L-Glutamate + L-Aspartate 4-semialdehyde <=> 2-Oxoglutarate + L-2,4-Diaminobutanoate (R06977, EC 2.6.1.76). Catalysed by diaminobutyrate-2-oxoglutarate transaminase: AR456_10185; L-2,4-diaminobutyrate transaminase: AR456_15065.
(4) L-2,4-Diaminobutanoate <=> N(gamma)-Acetyldiaminobutyrate. L-2,4-Diaminobutanoate + Acetyl-CoA <=> N(gamma)-Acetyldiaminobutyrate + CoA (R06978, EC 2.3.1.178). Catalysed by L-2,4-diaminobutyric acid acetyltransferase: AR456_10190.
(5) N(gamma)-Acetyldiaminobutyrate <=> Ectoine. N(gamma)-Acetyldiaminobutyrate <=> H2O + Ectoine (R06979, EC 4.2.1.108). Catalysed by L-ectoine synthase: AR456_10180.

ADP-LDmanHep biosynthesis, sedoheptulose-7P => ADP-LDmanHep (module M00064, complete in this genome):
(1) Sedoheptulose 7-phosphate <=> D-glycero-beta-D-manno-Heptose 7-phosphate (R05645, EC 5.3.1.28). Catalysed by D-sedoheptulose 7-phosphate isomerase: AR456_07430.
(2) D-glycero-beta-D-manno-Heptose 7-phosphate <=> D-glycero-beta-D-manno-Heptose 1,7-bisphosphate. ATP + D-glycero-beta-D-manno-Heptose 7-phosphate <=> ADP + D-glycero-beta-D-manno-Heptose 1,7-bisphosphate (R05646, EC 2.7.1.167). Catalysed by D-beta-D-heptose 7-phosphate kinase / D-beta-D-heptose 1-phosphate adenosyltransferase: AR456_00105.
(3) D-glycero-beta-D-manno-Heptose 1,7-bisphosphate <=> D-glycero-beta-D-manno-Heptose 1-phosphate. D-glycero-beta-D-manno-Heptose 1,7-bisphosphate + H2O <=> D-glycero-beta-D-manno-Heptose 1-phosphate + Orthophosphate (R05647, EC 3.1.3.82). Catalysed by D-glycero-D-manno-heptose 1,7-bisphosphate phosphatase: AR456_00025.
(4) D-glycero-beta-D-manno-Heptose 1-phosphate <=> ADP-D-glycero-beta-D-manno-heptose. ATP + D-glycero-beta-D-manno-Heptose 1-phosphate <=> Diphosphate + ADP-D-glycero-beta-D-manno-heptose (R05644, EC 2.7.7.70). Catalysed by D-beta-D-heptose 7-phosphate kinase / D-beta-D-heptose 1-phosphate adenosyltransferase: AR456_00105.
(5) ADP-D-glycero-beta-D-manno-heptose <=> ADP-L-glycero-beta-D-manno-heptose (R05176, EC 5.1.3.20). Catalysed by ADP-L-glycero-D-manno-heptose 6-epimerase: AR456_00050.

Pentose phosphate pathway, non-oxidative phase, fructose-6P => ribose-5P (module M00007, complete in this genome):
(1) D-Fructose 6-phosphate + D-Glyceraldehyde 3-phosphate <=> D-Erythrose 4-phosphate + D-Xylulose 5-phosphate (R01067, EC 2.2.1.1). Catalysed by transketolase: AR456_01425, AR456_06420, AR456_06425, AR456_10145, AR456_10150, AR456_16120.
(2) D-Erythrose 4-phosphate + D-Fructose 6-phosphate <=> Sedoheptulose 7-phosphate + D-Glyceraldehyde 3-phosphate. Sedoheptulose 7-phosphate + D-Glyceraldehyde 3-phosphate <=> D-Erythrose 4-phosphate + D-Fructose 6-phosphate (R08575, EC 2.2.1.2). Catalysed by transaldolase: AR456_07175, AR456_16115.
(3) Sedoheptulose 7-phosphate + D-Glyceraldehyde 3-phosphate <=> D-Ribose 5-phosphate + D-Xylulose 5-phosphate (R01641, EC 2.2.1.1). Catalysed by transketolase: AR456_01425, AR456_06420, AR456_06425, AR456_10145, AR456_10150, AR456_16120.
(4) D-Xylulose 5-phosphate <=> D-Ribulose 5-phosphate. D-Ribulose 5-phosphate <=> D-Xylulose 5-phosphate (R01529, EC 5.1.3.1). Catalysed by ribulose-phosphate 3-epimerase: AR456_05425.
(5) D-Ribulose 5-phosphate <=> D-Ribose 5-phosphate. D-Ribose 5-phosphate <=> D-Ribulose 5-phosphate (R01056, EC 5.3.1.6). Catalysed by ribose 5-phosphate isomerase A: AR456_00115; ribose 5-phosphate isomerase B: AR456_16110.

Coenzyme A biosynthesis, pantothenate => CoA (module M00120, complete in this genome):
(1) Pantothenate <=> D-4'-Phosphopantothenate. ATP + Pantothenate <=> ADP + D-4'-Phosphopantothenate (R03018, EC 2.7.1.33). Catalysed by type III pantothenate kinase: AR456_01605.
(2) D-4'-Phosphopantothenate <=> (R)-4'-Phosphopantothenoyl-L-cysteine. CTP + D-4'-Phosphopantothenate + L-Cysteine <=> CMP + Diphosphate + (R)-4'-Phosphopantothenoyl-L-cysteine (R04231, EC 6.3.2.5). Catalysed by phosphopantothenoylcysteine decarboxylase / phosphopantothenate---cysteine ligase: AR456_02630.
(3) (R)-4'-Phosphopantothenoyl-L-cysteine <=> Pantetheine 4'-phosphate. (R)-4'-Phosphopantothenoyl-L-cysteine <=> Pantetheine 4'-phosphate + CO2 (R03269, EC 4.1.1.36). Catalysed by phosphopantothenoylcysteine decarboxylase / phosphopantothenate---cysteine ligase: AR456_02630.
(4) Pantetheine 4'-phosphate <=> Dephospho-CoA. ATP + Pantetheine 4'-phosphate <=> Diphosphate + Dephospho-CoA (R03035, EC 2.7.7.3). Catalysed by pantetheine-phosphate adenylyltransferase: AR456_17870.
(5) Dephospho-CoA <=> CoA. ATP + Dephospho-CoA <=> ADP + CoA (R00130, EC 2.7.1.24). Catalysed by dephospho-CoA kinase: AR456_11165.

Biotin biosynthesis, pimeloyl-ACP/CoA => biotin (module M00123, complete in this genome):
(1) Pimeloyl-[acyl-carrier protein] <=> 8-Amino-7-oxononanoate. Pimeloyl-[acyl-carrier protein] + L-Alanine <=> 8-Amino-7-oxononanoate + Acyl-carrier protein + CO2 (R10124, EC 2.3.1.47). Catalysed by 8-amino-7-oxononanoate synthase: AR456_11955, AR456_16705.
(2) New starting compound: Pimeloyl-CoA <=> 8-Amino-7-oxononanoate. Pimeloyl-CoA + L-Alanine <=> 8-Amino-7-oxononanoate + CoA + CO2 (R03210, EC 2.3.1.47). Catalysed by 8-amino-7-oxononanoate synthase: AR456_11955, AR456_16705.
(3) 8-Amino-7-oxononanoate <=> 7,8-Diaminononanoate. S-Adenosyl-L-methionine + 8-Amino-7-oxononanoate <=> S-Adenosyl-4-methylthio-2-oxobutanoate + 7,8-Diaminononanoate (R03231, EC 2.6.1.62). Catalysed by adenosylmethionine---8-amino-7-oxononanoate aminotransferase: AR456_07265.
(4) 7,8-Diaminononanoate <=> Dethiobiotin. ATP + 7,8-Diaminononanoate + CO2 <=> ADP + Orthophosphate + Dethiobiotin (R03182, EC 6.3.3.3). Catalysed by dethiobiotin synthetase: AR456_11970.
(5) Dethiobiotin <=> Biotin. Dethiobiotin + Sulfur donor + 2 S-Adenosyl-L-methionine + 2 e- + 2 H+ <=> Biotin + 2 L-Methionine + 2 5'-Deoxyadenosine (R01078, EC 2.8.1.6). Catalysed by biotin synthase: AR456_11950.

Galactonate degradation, De Ley-Doudoroff pathway, galactonate => glycerate-3P (module M00552, complete in this genome):
(1) D-Galactonate <=> 2-Dehydro-3-deoxy-D-galactonate. D-Galactonate <=> 2-Dehydro-3-deoxy-D-galactonate + H2O (R03033, EC 4.2.1.6). Catalysed by galactonate dehydratase: AR456_02200, AR456_16030.
(2) 2-Dehydro-3-deoxy-D-galactonate <=> 2-Dehydro-3-deoxy-6-phospho-D-galactonate. ATP + 2-Dehydro-3-deoxy-D-galactonate <=> ADP + 2-Dehydro-3-deoxy-6-phospho-D-galactonate (R03387, EC 2.7.1.58). Catalysed by 2-dehydro-3-deoxygalactonokinase: AR456_13135.
(3) 2-Dehydro-3-deoxy-6-phospho-D-galactonate <=> D-Glyceraldehyde 3-phosphate. 2-Dehydro-3-deoxy-6-phospho-D-galactonate <=> Pyruvate + D-Glyceraldehyde 3-phosphate (R01064, EC 4.1.2.21). Catalysed by 2-dehydro-3-deoxyphosphogalactonate aldolase: AR456_13140.
(4) D-Glyceraldehyde 3-phosphate <=> 3-Phospho-D-glyceroyl phosphate. Reaction R01061 (gapA, AR456_11730), as in step 6 of module M00001.
(5) 3-Phospho-D-glyceroyl phosphate <=> 3-Phospho-D-glycerate. Reaction R01512 (AR456_01400), as in step 7 of module M00001.

Molybdenum cofactor biosynthesis, GTP => molybdenum cofactor (module M00880, complete in this genome):
(1) GTP <=> (8S)-3',8-Cyclo-7,8-dihydroguanosine 5'-triphosphate. GTP + S-Adenosyl-L-methionine + Reduced acceptor <=> (8S)-3',8-Cyclo-7,8-dihydroguanosine 5'-triphosphate + 5'-Deoxyadenosine + L-Methionine + Acceptor (R09394, EC 4.1.99.22). Catalysed by GTP 3',8-cyclase: AR456_08740.
(2) (8S)-3',8-Cyclo-7,8-dihydroguanosine 5'-triphosphate <=> Precursor Z. (8S)-3',8-Cyclo-7,8-dihydroguanosine 5'-triphosphate + H2O <=> Precursor Z + Diphosphate (R11372, EC 4.6.1.17). Catalysed by cyclic pyranopterin monophosphate synthase: AR456_08730.
(3) Precursor Z <=> Molybdopterin. Precursor Z + 2 Thiocarboxy-[sulfur-carrier protein] <=> Molybdopterin + 2 Sulfur-carrier protein (R09395, EC 2.8.1.12). Catalysed by molybdopterin synthase catalytic subunit: AR456_08735.
(4) Molybdopterin <=> Adenylated molybdopterin. ATP + Molybdopterin <=> Diphosphate + Adenylated molybdopterin (R09726, EC 2.7.7.75). Catalysed by molybdopterin adenylyltransferase: AR456_08305, AR456_09775.
(5) Adenylated molybdopterin <=> Molybdoenzyme molybdenum cofactor. Adenylated molybdopterin + Molybdate <=> Molybdoenzyme molybdenum cofactor + AMP + H2O (R09735, EC 2.10.1.1). Catalysed by molybdopterin molybdotransferase: AR456_08300, AR456_08725, AR456_09770.

Adenine ribonucleotide biosynthesis, IMP => ADP,ATP (module M00049, complete in this genome):
(1) IMP <=> N6-(1,2-Dicarboxyethyl)-AMP. GTP + IMP + L-Aspartate <=> GDP + Orthophosphate + N6-(1,2-Dicarboxyethyl)-AMP (R01135, EC 6.3.4.4). Catalysed by adenylosuccinate synthase: AR456_05235.
(2) N6-(1,2-Dicarboxyethyl)-AMP <=> AMP. N6-(1,2-Dicarboxyethyl)-AMP <=> Fumarate + AMP (R01083, EC 4.3.2.2). Catalysed by adenylosuccinate lyase: AR456_05975.
(3) AMP <=> ADP. ATP + AMP <=> 2 ADP (R00127, EC 2.7.4.3). Catalysed by adenylate kinase: AR456_03755.
(4) ADP <=> ATP. ATP + NDP <=> ADP + Nucleoside triphosphate (R00331, EC 2.7.4.6). Catalysed by nucleoside-diphosphate kinase: AR456_16330.

CMP-KDO biosynthesis, ribulose-5P => CMP-KDO (module M00063, complete in this genome):
(1) D-Ribulose 5-phosphate <=> D-Arabinose 5-phosphate. D-Arabinose 5-phosphate <=> D-Ribulose 5-phosphate (R01530, EC 5.3.1.13). Catalysed by arabinose-5-phosphate isomerase: AR456_07320.
(2) D-Arabinose 5-phosphate <=> 3-Deoxy-D-manno-octulosonate 8-phosphate. 3-Deoxy-D-manno-octulosonate 8-phosphate + Orthophosphate <=> Phosphoenolpyruvate + D-Arabinose 5-phosphate + H2O (R03254, EC 2.5.1.55). Catalysed by 2-dehydro-3-deoxyphosphooctonate aldolase (KDO 8-P synthase): AR456_03190.
(3) 3-Deoxy-D-manno-octulosonate 8-phosphate <=> 3-Deoxy-D-manno-octulosonate. 3-Deoxy-D-manno-octulosonate 8-phosphate + H2O <=> 3-Deoxy-D-manno-octulosonate + Orthophosphate (R03350, EC 3.1.3.45). Catalysed by 3-deoxy-D-manno-octulosonate 8-phosphate phosphatase (KDO 8-P phosphatase): AR456_07315.
(4) 3-Deoxy-D-manno-octulosonate <=> CMP-3-deoxy-D-manno-octulosonate. CTP + 3-Deoxy-D-manno-octulosonate <=> Diphosphate + CMP-3-deoxy-D-manno-octulosonate (R03351, EC 2.7.7.38). Catalysed by 3-deoxy-manno-octulosonate cytidylyltransferase (CMP-KDO synthetase): AR456_07595.

C1-unit interconversion, prokaryotes (module M00140, complete in this genome):
(1) Tetrahydrofolate <=> 5,10-Methylenetetrahydrofolate. Reaction R00945 (glyA), as in step 4 of module M00975.
(2) 5,10-Methylenetetrahydrofolate <=> 5,10-Methenyltetrahydrofolate. 5,10-Methylenetetrahydrofolate + NADP+ <=> 5,10-Methenyltetrahydrofolate + NADPH (R01220, EC 1.5.1.5). Catalysed by methylenetetrahydrofolate dehydrogenase (NADP+) / methenyltetrahydrofolate cyclohydrolase: AR456_09445.
(3) 5,10-Methenyltetrahydrofolate <=> 10-Formyltetrahydrofolate. 5,10-Methenyltetrahydrofolate + H2O <=> 10-Formyltetrahydrofolate + H+ (R01655, EC 3.5.4.9). Catalysed by methylenetetrahydrofolate dehydrogenase (NADP+) / methenyltetrahydrofolate cyclohydrolase: AR456_09445.
(4) 10-Formyltetrahydrofolate <=> Tetrahydrofolate. Tetrahydrofolate + Formate + ATP <=> ADP + Orthophosphate + 10-Formyltetrahydrofolate (R00943, EC 6.3.4.3). Catalysed by formate--tetrahydrofolate ligase: AR456_18445.

Histidine degradation, histidine => N-formiminoglutamate => glutamate (module M00045, complete in this genome):
(1) L-Histidine <=> Urocanate. L-Histidine <=> Urocanate + Ammonia (R01168, EC 4.3.1.3). Catalysed by histidine ammonia-lyase: AR456_02260, AR456_15200, AR456_15215.
(2) Urocanate <=> 4-Imidazolone-5-propanoate. 4-Imidazolone-5-propanoate <=> Urocanate + H2O (R02914, EC 4.2.1.49). Catalysed by urocanate hydratase: AR456_15195.
(3) 4-Imidazolone-5-propanoate <=> N-Formimino-L-glutamate. 4-Imidazolone-5-propanoate + H2O <=> N-Formimino-L-glutamate (R02288, EC 3.5.2.7). Catalysed by imidazolonepropionase: AR456_15185.
(4) N-Formimino-L-glutamate <=> N-Formyl-L-glutamate. Reaction R02286. No gene is listed for this step.
(5) N-Formyl-L-glutamate <=> L-Glutamate. Reaction R00525. No gene is listed for this step.
- Alternative to steps 4-5: N-Formimino-L-glutamate <=> L-Glutamate. N-Formimino-L-glutamate + H2O <=> L-Glutamate + Formamide (R02285, EC 3.5.3.8). Catalysed by formiminoglutamase: AR456_15190.

Entner-Doudoroff pathway, glucose-6P => glyceraldehyde-3P + pyruvate (module M00008, complete in this genome):
(1) beta-D-Glucose 6-phosphate <=> D-Glucono-1,5-lactone 6-phosphate. beta-D-Glucose 6-phosphate + NADP+ <=> D-Glucono-1,5-lactone 6-phosphate + NADPH + H+ (R02736, EC 1.1.1.363, 1.1.1.49). Catalysed by glucose-6-phosphate 1-dehydrogenase: AR456_15635.
(2) D-Glucono-1,5-lactone 6-phosphate <=> 6-Phospho-D-gluconate. D-Glucono-1,5-lactone 6-phosphate + H2O <=> 6-Phospho-D-gluconate (R02035, EC 3.1.1.31). Catalysed by 6-phosphogluconolactonase: AR456_15630; 6-phosphogluconolactonase: AR456_02085, AR456_06515.
(3) 6-Phospho-D-gluconate <=> 2-Dehydro-3-deoxy-6-phospho-D-gluconate. 6-Phospho-D-gluconate <=> 2-Dehydro-3-deoxy-6-phospho-D-gluconate + H2O (R02036, EC 4.2.1.12). Catalysed by phosphogluconate dehydratase: AR456_04495.
(4) 2-Dehydro-3-deoxy-6-phospho-D-gluconate <=> D-Glyceraldehyde 3-phosphate + Pyruvate (R05605, EC 4.1.2.14). Catalysed by 2-dehydro-3-deoxyphosphogluconate aldolase / (4S)-4-hydroxy-2-oxoglutarate aldolase: AR456_15625.

Glycine cleavage system (module M00621, complete in this genome):
(1) Glycine + Lipoylprotein <=> [Protein]-S8-aminomethyldihydrolipoyllysine + CO2 (R03425, EC 1.4.4.2). Catalysed by glycine cleavage system P protein (glycine dehydrogenase): AR456_10555.
(2) [Protein]-S8-aminomethyldihydrolipoyllysine + Tetrahydrofolate <=> Dihydrolipoylprotein + 5,10-Methylenetetrahydrofolate + Ammonia (R04125, EC 2.1.2.10). Catalysed by glycine cleavage system T protein (aminomethyltransferase): gcvT (AR456_10540).
(3) Dihydrolipoylprotein <=> Lipoylprotein. Dihydrolipoylprotein + NAD+ <=> Lipoylprotein + NADH + H+ (R03815, EC 1.8.1.4). Catalysed by dihydrolipoyl dehydrogenase: AR456_05770.
(4) From the substrate of step 2: Glycine + Tetrahydrofolate <=> Ammonia + 5,10-Methylenetetrahydrofolate. Glycine + Tetrahydrofolate + NAD+ <=> 5,10-Methylenetetrahydrofolate + Ammonia + CO2 + NADH + H+ (R01221, EC 1.4.1.27). Catalysed by glycine cleavage system P protein (glycine dehydrogenase): AR456_10555; dihydrolipoyl dehydrogenase: AR456_05770; glycine cleavage system T protein (aminomethyltransferase): gcvT; glycine cleavage system H protein: AR456_10550.

Catechol ortho-cleavage, catechol => 3-oxoadipate (module M00568, complete in this genome):
(1) Catechol <=> cis,cis-Muconate. Catechol + Oxygen <=> cis,cis-Muconate (R00817, EC 1.13.11.1). Catalysed by catechol 1,2-dioxygenase: AR456_17700.
(2) cis,cis-Muconate <=> (S)-5-Oxo-2,5-dihydrofuran-2-acetate (R06989, EC 5.5.1.1). Catalysed by muconate cycloisomerase: AR456_17710.
